A KEGG organism pathway
Organism: Streptomyces sp. CMC78 (Prokaryotes > Bacteria > Actinomycetota > Streptomyces)
The steps and any description are KEGG's general ones. This genome's genes are matched to them by orthology.
Only part of this genome's gene assignments is listed here.

Reactions
* D-Arginine => D-Ornithine. D-Arginine + H2O <=> D-Ornithine + Urea (R02458, EC 3.5.3.10). Catalysed by guanidinobutyrase / D-arginase: speB (SCMC78_49560).
* L-Alanine <=> D-Alanine (R00401, EC 5.1.1.1). Catalysed by alanine racemase: alr (SCMC78_26190).
* D-Alanine => D-Alanyl-D-alanine. ATP + 2 D-Alanine <=> ADP + Orthophosphate + D-Alanyl-D-alanine (R01150, EC 6.3.2.4). Catalysed by D-alanine-D-alanine ligase: SCMC78_17030.
* D-Glutamine => D-Glutamate. D-Glutamine + H2O <=> D-Glutamate + Ammonia (R01579, EC 3.5.1.2). Catalysed by glutaminase: SCMC78_72000; phosphoribosylformylglycinamidine synthase subunit PurQ / glutaminase: purQ (SCMC78_38330).
* D-Glutamate => UDP-N-acetylmuramoyl-L-alanyl-D-glutamate. ATP + UDP-N-acetylmuramoyl-L-alanine + D-Glutamate <=> ADP + Orthophosphate + UDP-N-acetylmuramoyl-L-alanyl-D-glutamate (R02783, EC 6.3.2.9). Catalysed by UDP-N-acetylmuramoylalanine--D-glutamate ligase: murD (SCMC78_56760).
* LL-2,6-Diaminoheptanedioate <=> meso-2,6-Diaminoheptanedioate (R02735, EC 5.1.1.7). Catalysed by diaminopimelate epimerase: dapF (SCMC78_15210).
* meso-2,6-Diaminoheptanedioate => L-Lysine. meso-2,6-Diaminoheptanedioate <=> L-Lysine + CO2 (R00451, EC 4.1.1.20). Catalysed by diaminopimelate decarboxylase: lysA (SCMC78_19940), SCMC78_46340.

The pathway described above: D-Amino acid metabolism - Streptomyces sp. CMC78
KEGG pathway stcm00470
Class: Metabolism > Metabolism of other amino acids
